# Alanine, aspartate and glutamate metabolism - Pseudomonas putida BIRD-1
KEGG pathway ppb00250
Organism: Pseudomonas putida BIRD-1 (Prokaryotes > Bacteria > other Gammaproteobacteria > Pseudomonas)
The steps and any description are KEGG's general ones. This genome's genes are matched to them by orthology.
Class: Metabolism > Amino acid metabolism

Reactions
- 4-Aminobutanoate <=> Succinate semialdehyde. 4-Aminobutanoate + 2-Oxoglutarate <=> Succinate semialdehyde + L-Glutamate (R01648, EC 2.6.1.19). Catalysed by 5-aminovalerate/4-aminobutyrate aminotransferase: gabT (PPUBIRD1_0237).
- Succinate semialdehyde => Succinate. Succinate semialdehyde + NAD+ + H2O <=> Succinate + NADH + H+ (R00713, EC 1.2.1.16, 1.2.1.24). Catalysed by succinate-semialdehyde dehydrogenase / glutarate-semialdehyde dehydrogenase: gabD (PPUBIRD1_0236); succinate-semialdehyde dehydrogenase: PPUBIRD1_2581.
- Succinate semialdehyde => Succinate. Succinate semialdehyde + NADP+ + H2O <=> Succinate + NADPH + H+ (R00714, EC 1.2.1.16, 1.2.1.79). Catalysed by succinate-semialdehyde dehydrogenase / glutarate-semialdehyde dehydrogenase: gabD; succinate-semialdehyde dehydrogenase: PPUBIRD1_2581.
- L-Glutamate <=> Ammonia + 2-Oxoglutarate. L-Glutamate + NAD+ + H2O <=> 2-Oxoglutarate + Ammonia + NADH + H+ (R00243, EC 1.4.1.2). Catalysed by glutamate dehydrogenase: PPUBIRD1_3574.
- L-Glutamate <=> Ammonia + 2-Oxoglutarate. L-Glutamate + NADP+ + H2O <=> 2-Oxoglutarate + Ammonia + NADPH + H+ (R00248, EC 1.4.1.13, 1.4.1.4). Catalysed by glutamate dehydrogenase (NADP+): gdhA (PPUBIRD1_0715); glutamate synthase (NADPH) large chain: gltB (PPUBIRD1_4865); glutamate synthase (NADPH) small chain: gltD (PPUBIRD1_4864).
- L-Glutamine + 2-Oxoglutarate => L-Glutamate. 2 L-Glutamate + NADP+ <=> L-Glutamine + 2-Oxoglutarate + NADPH + H+ (R00114, EC 1.4.1.13). Catalysed by glutamate synthase (NADPH) large chain: gltB; glutamate synthase (NADPH) small chain: gltD.
- L-Glutamate => L-Glutamine. ATP + L-Glutamate + Ammonia <=> ADP + Orthophosphate + L-Glutamine (R00253, EC 6.3.1.2). Catalysed by glutamine synthetase: PPUBIRD1_1443, PPUBIRD1_4978, PPUBIRD1_4979, PPUBIRD1_5092, PPUBIRD1_2584, PPUBIRD1_3473, PPUBIRD1_1351, glnA (PPUBIRD1_4835).
- L-Glutamine => Ammonia + L-Glutamate. L-Glutamine + H2O <=> L-Glutamate + Ammonia (R00256, EC 3.5.1.2, 3.5.1.38, 6.3.5.5). Catalysed by glutaminase: PPUBIRD1_3162; carbamoyl-phosphate synthase large subunit: carB (PPUBIRD1_4425); carbamoyl-phosphate synthase small subunit: PPUBIRD1_4426; glutamin-(asparagin-)ase: PPUBIRD1_3225.
- L-Glutamine => Carbamoyl phosphate. 2 ATP + L-Glutamine + HCO3- + H2O <=> 2 ADP + Orthophosphate + L-Glutamate + Carbamoyl phosphate (R00575, EC 6.3.5.5). Catalysed by carbamoyl-phosphate synthase large subunit: carB; carbamoyl-phosphate synthase small subunit: PPUBIRD1_4426.
- 2-Oxoglutaramate => 2-Oxoglutarate. 2-Oxoglutaramate + H2O <=> 2-Oxoglutarate + Ammonia (R00269, EC 3.5.1.3). Catalysed by omega-amidase: PPUBIRD1_0910.
- L-Glutamine => D-Glucosamine 6-phosphate. L-Glutamine + D-Fructose 6-phosphate <=> L-Glutamate + D-Glucosamine 6-phosphate (R00768, EC 2.6.1.16). Catalysed by glutamine---fructose-6-phosphate transaminase (isomerizing): glmS (PPUBIRD1_0055).
- L-Glutamine => 5-Phosphoribosylamine. 5-Phosphoribosylamine + Diphosphate + L-Glutamate <=> L-Glutamine + 5-Phospho-alpha-D-ribose 1-diphosphate + H2O (R01072, EC 2.4.2.14). Catalysed by amidophosphoribosyltransferase: purF (PPUBIRD1_3670).
- (S)-1-Pyrroline-5-carboxylate <=> L-Glutamate. (S)-1-Pyrroline-5-carboxylate + NAD+ + 2 H2O <=> L-Glutamate + NADH + H+ (R00707, EC 1.2.1.88). Catalysed by RHH-type transcriptional regulator, proline utilization regulon repressor / proline dehydrogenase / delta 1-pyrroline-5-carboxylate dehydrogenase: putA (PPUBIRD1_4730).
- (S)-1-Pyrroline-5-carboxylate <=> L-Glutamate. (S)-1-Pyrroline-5-carboxylate + NADP+ + 2 H2O <=> L-Glutamate + NADPH + H+ (R00708, EC 1.2.1.88). Catalysed by RHH-type transcriptional regulator, proline utilization regulon repressor / proline dehydrogenase / delta 1-pyrroline-5-carboxylate dehydrogenase: putA.
- L-Alanine <=> Pyruvate. L-Alanine + 2-Oxoglutarate <=> Pyruvate + L-Glutamate (R00258, EC 2.6.1.2). Catalysed by alanine-synthesizing transaminase: PPUBIRD1_3743.
- 2-Oxosuccinamate => Oxaloacetate. 2-Oxosuccinamate + H2O <=> Oxaloacetate + Ammonia (R00348, EC 3.5.1.3). Catalysed by omega-amidase: PPUBIRD1_0910.
- L-Aspartate => Oxaloacetate. L-Aspartate + H2O + Oxygen <=> Oxaloacetate + Ammonia + Hydrogen peroxide (R00357, EC 1.4.3.16). Catalysed by L-aspartate oxidase: nadB (PPUBIRD1_4131).
- L-Asparagine => L-Aspartate. L-Asparagine + H2O <=> L-Aspartate + Ammonia (R00485, EC 3.5.1.1, 3.5.1.38). Catalysed by L-asparaginase: ansB (PPUBIRD1_0534), PPUBIRD1_1205; glutamin-(asparagin-)ase: PPUBIRD1_3225.
- L-Aspartate => Fumarate. L-Aspartate <=> Fumarate + Ammonia (R00490, EC 4.3.1.1). Catalysed by aspartate ammonia-lyase: aspA (PPUBIRD1_0008).
- L-Aspartate <=> L-Asparagine. ATP + L-Aspartate + L-Glutamine + H2O <=> AMP + Diphosphate + L-Asparagine + L-Glutamate (R00578, EC 6.3.5.4). Catalysed by asparagine synthase (glutamine-hydrolysing): asnB (PPUBIRD1_3863).
- L-Aspartate => N6-(1,2-Dicarboxyethyl)-AMP. GTP + IMP + L-Aspartate <=> GDP + Orthophosphate + N6-(1,2-Dicarboxyethyl)-AMP (R01135, EC 6.3.4.4). Catalysed by adenylosuccinate synthase: purA (PPUBIRD1_4676).
- N6-(1,2-Dicarboxyethyl)-AMP => Fumarate. N6-(1,2-Dicarboxyethyl)-AMP <=> Fumarate + AMP (R01083, EC 4.3.2.2). Catalysed by adenylosuccinate lyase: purB (PPUBIRD1_1798).
- L-Aspartate => N-Carbamoyl-L-aspartate. Carbamoyl phosphate + L-Aspartate <=> Orthophosphate + N-Carbamoyl-L-aspartate (R01397, EC 2.1.3.2). Catalysed by aspartate carbamoyltransferase catalytic subunit: pyrB (PPUBIRD1_4786).
- L-Aspartate => N-(L-Arginino)succinate. ATP + L-Citrulline + L-Aspartate <=> AMP + Diphosphate + N-(L-Arginino)succinate (R01954, EC 6.3.4.5). Catalysed by argininosuccinate synthase: argG (PPUBIRD1_1138).
- N-(L-Arginino)succinate => Fumarate. N-(L-Arginino)succinate <=> Fumarate + L-Arginine (R01086, EC 4.3.2.1). Catalysed by argininosuccinate lyase: arlY (PPUBIRD1_0213).
